One subsystem of 585529.3 (emmamglass/ProbioticsAndWomensHealth), a genome-scale metabolic model of Corynebacterium genitalium ATCC 33030: 13 reactions and 21 genes.
The model file names no subsystems; reactions are grouped by the subsystem or pathway that their identifiers have in BiGG, VMH, KEGG or MetaCyc, so a group may be only a fragment of its pathway.
Gene identifiers with a prefix, such as csan:E3227_09605, appear to be sequence matches in KEGG and can belong to other species.

- ATP + NAD <=> NADP + ADP + H+ in the cytosol. Rxnbwi-19.X (EC 2.7.1.23), encoded by csan:E3227_09605 or afs:AFR_33235.
- H2O + NAD => AMP + 2 H+ + Nicotinamide ribonucleotide in the cytosol. NAD diphosphatase (EC 3.6.1.22, 3.6.1.9), encoded by mpa:MAP_3299c or pcag:NCTC12856_02066.
- Nicotinamide ribonucleotide + H2O <=> Phosphate + N-Ribosylnicotinamide in the cytosol. Nicotinamide ribonucleotide phosphohydrolase (EC 3.1.3.5), encoded by ppq:PPSQR21_016370 or bln:Blon_2163 or bll:BLJ_1449 or scya:EJ357_42125 or csan:E3227_10920 or bana:BARAN1_0251.
- H2O + N-Ribosylnicotinamide => Nicotinamide + beta-D-Ribofuranose + H+ in the cytosol. N-ribosylnicotinamide ribohydrolase (EC 3.2.2.-, 3.2.2.1), encoded by csan:E3227_08275 or cuv:CUREI_04815.
- H2O + Nicotinamide <=> NH3 + Niacin in the cytosol. Nicotinamidase (EC 3.5.1.19, 3.5.1.4), encoded by csan:E3227_06250.
- PPi + Nicotinate ribonucleotide <=> PRPP + Niacin in the cytosol. Nicotinate Phosphoribosyltransferase (EC 2.4.2.11), encoded by cuv:CUREI_09190 or aaxa:NCTC10138_01451.
- ATP + Nicotinamide ribonucleotide <=> NAD + PPi in the cytosol. Atp:Nicotinamide-Nucleotide Adenylyltransferase, Nucleus (EC 2.7.7.1, 2.7.7.18), encoded by csan:E3227_06620 or mul:MUL_3692.
- H2O + Nicotinamide ribonucleotide <=> NH3 + Nicotinate ribonucleotide in the cytosol. Nicotinamide-D-ribonucleotide amidohydrolase (EC 3.5.1.42), encoded by cgv:CGLAU_07540.
- Nicotinate ribonucleotide + H2O => Nicotinate D-ribonucleoside + Phosphate in the cytosol. Nicotinate D-ribonucleotide phosphohydrolase (EC 3.1.3.5), encoded by ppq:PPSQR21_016370 or bln:Blon_2163 or bll:BLJ_1449 or scya:EJ357_42125 or csan:E3227_10920 or bana:BARAN1_0251.
- ATP + Nicotinate ribonucleotide => Deamido-NAD + PPi in the cytosol. Atp:Nicotinamide-Nucleotide Adenylyltransferase, Nucleus (EC 2.7.7.1, 2.7.7.18), encoded by csan:E3227_06620 or mul:MUL_3692.
- ATP + NH3 + Deamido-NAD => NAD + PPi + AMP + 2 H+ in the cytosol. Nad(+) Synthetase (EC 6.3.1.5, 6.3.5.1), encoded by cuv:CUREI_09240.
- H2O + Deamido-NAD <=> AMP + 2 H+ + Nicotinate ribonucleotide in the cytosol. Deamino-NAD+ nucleotidohydrolase (EC 3.6.1.22, 3.6.1.9), encoded by mpa:MAP_3299c or pcag:NCTC12856_02066.
- Iminoaspartate + Glycerone-phosphate => 2 H2O + Phosphate + H+ + Quinolinate in the cytosol. Quinolinate Synthase (EC 2.5.1.72), encoded by cuv:CUREI_05280 or saga:M5M_19155.

Genes: ppq:PPSQR21_016370, bln:Blon_2163, bll:BLJ_1449, scya:EJ357_42125, csan:E3227_10920, bana:BARAN1_0251, cuv:CUREI_09190, aaxa:NCTC10138_01451, csan:E3227_06620, mul:MUL_3692, csan:E3227_09605, afs:AFR_33235, csan:E3227_08275, cuv:CUREI_04815, cgv:CGLAU_07540, cuv:CUREI_09240, mpa:MAP_3299c, pcag:NCTC12856_02066, cuv:CUREI_05280, saga:M5M_19155, csan:E3227_06250

Subsystem: Nicotinate and nicotinamide metabolism